Pathway: Benzoate degradation - Enterobacteriaceae bacterium bta3-1
KEGG pathway ebb00362
Organism: Enterobacteriaceae bacterium bta3-1 (Prokaryotes > Bacteria > Enterobacteria > unclassified Enterobacteriaceae)
The steps and any description are KEGG's general ones. This genome's genes are matched to them by orthology.
Only part of this genome's gene assignments is listed here.
Class: Metabolism > Xenobiotics biodegradation and metabolism

## Reactions
* Cyclohexane-1-carboxylate => trans-4-Hydroxycyclohexanecarboxylate. Cyclohexane-1-carboxylate + 2 Reduced ferredoxin + Oxygen + 2 H+ <=> trans-4-Hydroxycyclohexanecarboxylate + 2 Oxidized ferredoxin + H2O (R13327, EC 1.14.15.40). Catalysed by ferredoxin, 2Fe-2S: F652_64.
* 2-Hydroxymuconate <=> gamma-Oxalocrotonate (R03966, EC 5.3.2.6). Catalysed by 4-oxalocrotonate tautomerase: F652_3161.
* 3-Hydroxypimeloyl-CoA => 3-Oxopimeloyl-CoA. 3-Hydroxypimeloyl-CoA + NAD+ <=> 3-Oxopimeloyl-CoA + NADH + H+ (R05305, EC 1.1.1.35). Catalysed by 3-hydroxyacyl-CoA dehydrogenase / enoyl-CoA hydratase / 3-hydroxybutyryl-CoA epimerase: F652_1991; 3-hydroxyacyl-CoA dehydrogenase / enoyl-CoA hydratase / 3-hydroxybutyryl-CoA epimerase / enoyl-CoA isomerase: F652_3630.
* Crotonoyl-CoA => (S)-3-Hydroxybutanoyl-CoA. (S)-3-Hydroxybutanoyl-CoA <=> Crotonoyl-CoA + H2O (R03026, EC 4.2.1.17). Catalysed by enoyl-CoA hydratase: paaA (F652_223); 3-hydroxyacyl-CoA dehydrogenase / enoyl-CoA hydratase / 3-hydroxybutyryl-CoA epimerase: F652_1991; 3-hydroxyacyl-CoA dehydrogenase / enoyl-CoA hydratase / 3-hydroxybutyryl-CoA epimerase / enoyl-CoA isomerase: F652_3630.
* (S)-3-Hydroxybutanoyl-CoA => Acetoacetyl-CoA. (S)-3-Hydroxybutanoyl-CoA + NADP+ <=> Acetoacetyl-CoA + NADPH + H+ (R01976, EC 1.1.1.157). Catalysed by 3-hydroxybutyryl-CoA dehydrogenase: paaC (F652_221).
* Acetoacetyl-CoA => Acetyl-CoA. 2 Acetyl-CoA <=> CoA + Acetoacetyl-CoA (R00238, EC 2.3.1.9). Catalysed by acetyl-CoA C-acetyltransferase: F652_2869.
